One subsystem of AGORA2 Acinetobacter baumannii WC 692, a genome-scale metabolic model of Acinetobacter baumannii WC 692, version 2.01: 182 reactions and 26 genes (part 2 of 2).

96. isotetradecanoyl-phosphatidate cytidylyltransferase, EC 2.7.7.41
   CTP + H+ + 1,2-diisotetradecanoyl-sn-glycerol 3-phosphate (12-methyl-tridecanoyl, iso-C14) → CDP-1,2-diisotetradecanoylglycerol (12-methyl-tridecanoyl, iso-C14) + Diphosphate  (cytosol)
   Genes: ACINWC692_RS16565

97. isotetradecanoyl-CDPdiacylglycerolsn-glycerol-3-phosphate 3-phosphatidyltransferase, EC 2.7.8.5
   CDP-1,2-diisotetradecanoylglycerol (12-methyl-tridecanoyl, iso-C14) + Glycerol 3-phosphate → CMP + H+ + Phosphatidylglycerophosphate (12-methyltridecanoyl, iso-C14)  (cytosol)
   Genes: ACINWC692_RS07885

98. isotetradecanoyl-Phosphatidylglycerophosphate phosphohydrolase, EC 3.1.3.27
   H2O + Phosphatidylglycerophosphate (12-methyltridecanoyl, iso-C14) → Phosphatidylglycerol (12-methyltridecanoyl, iso-C14) + phosphate  (cytosol)
   Genes: ACINWC692_RS0104030

99. isotetradecanoyl-CDPdiacylglycerol-serine O-phosphatidyltransferase, EC 2.7.8.8
   CDP-1,2-diisotetradecanoylglycerol (12-methyl-tridecanoyl, iso-C14) + L-serine → CMP + H+ + Phosphatidylserine (12-methyl-tridecanoyl, iso-C14)  (cytosol)
   Genes: ACINWC692_RS15560

100. isotetradecanoyl-phosphatidylserine decarboxylase, EC 4.1.1.65
   H+ + Phosphatidylserine (12-methyl-tridecanoyl, iso-C14) → CO2 + Phosphatidylethanolamine (12-methyl-tridecanoyl, iso-C14)  (cytosol)
   Genes: ACINWC692_RS06090

101. isopentadecanoyl-glycerol-3-phosphate O-acyltransferase, EC 2.3.1.15
   Glycerol 3-phosphate + H+ + fa3coa,Iso-C15:0 CoA Isopentadecanoyl-CoA → 1-isopentadecanoyl-sn-glycerol 3-phosphate (13-methyl-tetradecanoyl, iso-C15) + CoA  (cytosol)
   Genes: ACINWC692_RS15190

102. isopentadecanoyl-1-acylglycerol-3-phosphate O-acyltransferase, EC 2.3.1.51
   1-isopentadecanoyl-sn-glycerol 3-phosphate (13-methyl-tetradecanoyl, iso-C15) + fa3coa,Iso-C15:0 CoA Isopentadecanoyl-CoA → CoA + H+ + 1,2-diisopentadecanoyl-sn-glycerol 3-phosphate (13-methyl-tetradecanoyl, iso-C15)  (cytosol)
   Genes: ACINWC692_RS24280 or ACINWC692_RS22035

103. isopentadecanoyl-phosphatidate cytidylyltransferase, EC 2.7.7.41
   CTP + H+ + 1,2-diisopentadecanoyl-sn-glycerol 3-phosphate (13-methyl-tetradecanoyl, iso-C15) → CDP-1,2-diisopentadecanoylglycerol (13-methyl-tetradecanoyl, iso-C15) + Diphosphate  (cytosol)
   Genes: ACINWC692_RS16565

104. isopentadecanoyl-CDPdiacylglycerolsn-glycerol-3-phosphate 3-phosphatidyltransferase, EC 2.7.8.5
   CDP-1,2-diisopentadecanoylglycerol (13-methyl-tetradecanoyl, iso-C15) + Glycerol 3-phosphate → CMP + H+ + Phosphatidylglycerophosphate (13-methyltetradecanoyl, iso-C15)  (cytosol)
   Genes: ACINWC692_RS07885

105. isopentadecanoyl-Phosphatidylglycerophosphate phosphohydrolase, EC 3.1.3.27
   H2O + Phosphatidylglycerophosphate (13-methyltetradecanoyl, iso-C15) → Phosphatidylglycerol (13-methyltetradecanoyl, iso-C15) + phosphate  (cytosol)
   Genes: ACINWC692_RS0104030

106. isopentadecanoyl-CDPdiacylglycerol-serine O-phosphatidyltransferase, EC 2.7.8.8
   CDP-1,2-diisopentadecanoylglycerol (13-methyl-tetradecanoyl, iso-C15) + L-serine → CMP + H+ + Phosphatidylserine (13-methyl-tetradecanoyl, iso-C15)  (cytosol)
   Genes: ACINWC692_RS15560

107. isopentadecanoyl-phosphatidylserine decarboxylase, EC 4.1.1.65
   H+ + Phosphatidylserine (13-methyl-tetradecanoyl, iso-C15) → CO2 + Phosphatidylethanolamine (13-methyl-tetradecanoyl, iso-C15)  (cytosol)
   Genes: ACINWC692_RS06090

108. isohexadecanoyl-glycerol-3-phosphate O-acyltransferase, EC 2.3.1.15
   Glycerol 3-phosphate + H+ + fa6coa,Iso-C16:0 CoA Isohexadecanoyl-CoA → 1-isohexadecanoyl-sn-glycerol 3-phosphate (14-methyl-pentadecanoyl, iso-C16) + CoA  (cytosol)
   Genes: ACINWC692_RS15190

109. isohexadecanoyl-1-acylglycerol-3-phosphate O-acyltransferase, EC 2.3.1.51
   1-isohexadecanoyl-sn-glycerol 3-phosphate (14-methyl-pentadecanoyl, iso-C16) + fa6coa,Iso-C16:0 CoA Isohexadecanoyl-CoA → CoA + H+ + 1,2-diisohexadecanoyl-sn-glycerol 3-phosphate (14-methyl-pentadecanoyl, iso-C16)  (cytosol)
   Genes: ACINWC692_RS24280 or ACINWC692_RS22035

110. isohexadecanoyl-phosphatidate cytidylyltransferase, EC 2.7.7.41
   CTP + H+ + 1,2-diisohexadecanoyl-sn-glycerol 3-phosphate (14-methyl-pentadecanoyl, iso-C16) → CDP-1,2-diisohexadecanoylglycerol (14-methyl-pentadecanoyl, iso-C16) + Diphosphate  (cytosol)
   Genes: ACINWC692_RS16565

111. isohexadecanoyl-CDPdiacylglycerolsn-glycerol-3-phosphate 3-phosphatidyltransferase, EC 2.7.8.5
   CDP-1,2-diisohexadecanoylglycerol (14-methyl-pentadecanoyl, iso-C16) + Glycerol 3-phosphate → CMP + H+ + Phosphatidylglycerophosphate (14-methylpentadecanoyl, iso-C16)  (cytosol)
   Genes: ACINWC692_RS07885

112. isohexadecanoyl-Phosphatidylglycerophosphate phosphohydrolase, EC 3.1.3.27
   H2O + Phosphatidylglycerophosphate (14-methylpentadecanoyl, iso-C16) → Phosphatidylglycerol (14-methylpentadecanoyl, iso-C16) + phosphate  (cytosol)
   Genes: ACINWC692_RS0104030

113. isohexadecanoyl-CDPdiacylglycerol-serine O-phosphatidyltransferase, EC 2.7.8.8
   CDP-1,2-diisohexadecanoylglycerol (14-methyl-pentadecanoyl, iso-C16) + L-serine → CMP + H+ + Phosphatidylserine (14-methyl-pentadecanoyl, iso-C16)  (cytosol)
   Genes: ACINWC692_RS15560

114. isohexadecanoyl-phosphatidylserine decarboxylase, EC 4.1.1.65
   H+ + Phosphatidylserine (14-methyl-pentadecanoyl, iso-C16) → CO2 + Phosphatidylethanolamine (14-methyl-pentadecanoyl, iso-C16)  (cytosol)
   Genes: ACINWC692_RS06090

115. isoheptadecanoyl-glycerol-3-phosphate O-acyltransferase, EC 2.3.1.15
   Glycerol 3-phosphate + fa11coa, Iso-C17:0 CoA Isoheptadecanoyl-CoA → 1-isoheptadecanoyl-sn-glycerol 3-phosphate (15-methyl-hexadecanoyl, iso-C17) + CoA  (cytosol)
   Genes: ACINWC692_RS15190

116. isoheptadecanoyl-1-acylglycerol-3-phosphate O-acyltransferase, EC 2.3.1.51
   1-isoheptadecanoyl-sn-glycerol 3-phosphate (15-methyl-hexadecanoyl, iso-C17) + fa11coa, Iso-C17:0 CoA Isoheptadecanoyl-CoA → CoA + 1,2-diisoheptadecanoyl-sn-glycerol 3-phosphate (15-methyl-hexadecanoyl, iso-C17)  (cytosol)
   Genes: ACINWC692_RS24280 or ACINWC692_RS22035

117. isoheptadecanoyl-phosphatidate cytidylyltransferase, EC 2.7.7.41
   CTP + H+ + 1,2-diisoheptadecanoyl-sn-glycerol 3-phosphate (15-methyl-hexadecanoyl, iso-C17) → CDP-1,2-diisoheptadecanoylglycerol (15-methyl-hexadecanoyl, iso-C17) + Diphosphate  (cytosol)
   Genes: ACINWC692_RS16565

118. isoheptadecanoyl-CDPdiacylglycerolsn-glycerol-3-phosphate 3-phosphatidyltransferase, EC 2.7.8.5
   CDP-1,2-diisoheptadecanoylglycerol (15-methyl-hexadecanoyl, iso-C17) + Glycerol 3-phosphate → CMP + H+ + Phosphatidylglycerophosphate (15-methyl-hexadecanoyl, iso-C17)  (cytosol)
   Genes: ACINWC692_RS07885

119. isoheptadecanoyl-Phosphatidylglycerophosphate phosphohydrolase, EC 3.1.3.27
   H2O + Phosphatidylglycerophosphate (15-methyl-hexadecanoyl, iso-C17) → Phosphatidylglycerol (15-methyl-hexadecanoyl, iso-C17) + phosphate  (cytosol)
   Genes: ACINWC692_RS0104030

120. isoheptadecanoyl-CDPdiacylglycerol-serine O-phosphatidyltransferase, EC 2.7.8.8
   CDP-1,2-diisoheptadecanoylglycerol (15-methyl-hexadecanoyl, iso-C17) + L-serine → CMP + H+ + Phosphatidylserine (15-methyl-hexadecanoyl, iso-C17)  (cytosol)
   Genes: ACINWC692_RS15560

121. isoheptadecanoyl-phosphatidylserine decarboxylase, EC 4.1.1.65
   H+ + Phosphatidylserine (15-methyl-hexadecanoyl, iso-C17) → CO2 + Phosphatidylethanolamine (15-methyl-hexadecanoyl, iso-C17)  (cytosol)
   Genes: ACINWC692_RS06090

122. Glycerol-3-Phosphate Dehydrogenase (NAD), EC 1.1.1.94
   Glycerol 3-phosphate + NAD+ ⇌ Dihydroxyacetone phosphate + H+ + NADH  (cytosol)
   Genes: ACINWC692_RS23465

123. Alkaline Phosphatase, EC 3.1.3.1
   Dihydroxyacetone phosphate + H2O → glycerone + phosphate  (cytosol)
   Genes: ACINWC692_RS07140 or ACINWC692_RS24250 or ACINWC692_RS19560

124. glycerol-3-phosphate dehydrogenase (NADP), EC 1.1.1.94
   Glycerol 3-phosphate + NADP+ → Dihydroxyacetone phosphate + H+ + NADPH  (cytosol)
   Genes: ACINWC692_RS23465

125. glycerol-3-phosphate dehydrogenase (ubiquinone-8), EC 1.1.99.5
   Glycerol 3-phosphate + Ubiquinone-8 → Dihydroxyacetone phosphate + Ubiquinol-8  (cytosol)
   Genes: ACINWC692_RS10185

126. glycerol-3-phosphate dehydrogenase (menaquinone-8), EC 1.1.99.5
   Glycerol 3-phosphate + Menaquinone 8 → Dihydroxyacetone phosphate + Menaquinol 8  (cytosol)
   Genes: ACINWC692_RS10185

127. glycerol-3-phosphate dehydrogenase (demethylmenaquinone-8), EC 1.1.99.5
   2-Demethylmenaquinone 8 + Glycerol 3-phosphate → 2-Demethylmenaquinol 8 + Dihydroxyacetone phosphate  (cytosol)
   Genes: ACINWC692_RS10185

128. glycerol 3 phosphate dehydrogenase FAD irreversible
   FAD + Glycerol 3-phosphate → Dihydroxyacetone phosphate + FADH2  (cytosol)
   Genes: ACINWC692_RS10185

129. Phosphatidylserine syntase (n-C14:0), EC 2.7.8.8
   CDP-1,2-ditetradecanoylglycerol + L-serine → CMP + H+ + phosphatidylserine (ditetradecanoyl, n-C14:0)  (cytosol)
   Genes: ACINWC692_RS15560

130. Phosphatidylserine decarboxylase (n-C14:0), EC 4.1.1.65
   H+ + phosphatidylserine (ditetradecanoyl, n-C14:0) → CO2 + phosphatidylethanolamine (ditetradecanoyl, n-C14:0)  (cytosol)
   Genes: ACINWC692_RS06090

131. 6-carboxyhexanoate-CoA ligase, EC 6.2.1.14
   ATP + CoA + Pimelate → AMP + Pimeloyl-CoA + Diphosphate  (cytosol)

132. diacylglycerol kinase (n-C12:0), EC 2.7.1.107
   1,2-Diacyl-sn-glycerol (didodecanoyl, n-C12:0) + ATP → ADP + H+ + 1,2-didodecanoyl-sn-glycerol 3-phosphate  (cytosol)
   Genes: ACINWC692_RS10150

133. diacylglycerol kinase (n-C14:0), EC 2.7.1.107
   1,2-Diacyl-sn-glycerol (ditetradecanoyl, n-C14:0) + ATP → ADP + H+ + 1,2-ditetradecanoyl-sn-glycerol 3-phosphate  (cytosol)
   Genes: ACINWC692_RS10150

134. diacylglycerol kinase (n-C14:1), EC 2.7.1.107
   1,2-Diacyl-sn-glycerol (ditetradec-7-enoyl, n-C14:1) + ATP → ADP + H+ + 1,2-ditetradec-7-enoyl-sn-glycerol 3-phosphate  (cytosol)
   Genes: ACINWC692_RS10150

135. diacylglycerol kinase (n-C16:0), EC 2.7.1.107
   1,2-Diacyl-sn-glycerol (dihexadecanoyl, n-C16:0) + ATP → ADP + H+ + 1,2-dihexadecanoyl-sn-glycerol 3-phosphate  (cytosol)
   Genes: ACINWC692_RS10150

136. diacylglycerol kinase (n-C16:1), EC 2.7.1.107
   1,2-Diacyl-sn-glycerol (dihexadec-9-enoyl, n-C16:1) + ATP → ADP + H+ + 1,2-dihexadec-9-enoyl-sn-glycerol 3-phosphate  (cytosol)
   Genes: ACINWC692_RS10150

137. diacylglycerol kinase (n-C18:0), EC 2.7.1.107
   1,2-Diacyl-sn-glycerol (dioctadecanoyl, n-C18:0) + ATP → ADP + H+ + 1,2-dioctadecanoyl-sn-glycerol 3-phosphate  (cytosol)
   Genes: ACINWC692_RS10150

138. diacylglycerol kinase (n-C18:1), EC 2.7.1.107
   1,2-Diacyl-sn-glycerol (dioctadec-11-enoyl, n-C18:1) + ATP → ADP + H+ + 1,2-dioctadec-11-enoyl-sn-glycerol 3-phosphate  (cytosol)
   Genes: ACINWC692_RS10150

139. Glycerophosphodiester Phosphodiesterase (Glycerophosphocholine), EC 3.1.4.2, 3.1.4.46
   sn-Glycero-3-phosphocholine + H2O → Choline + Glycerol 3-phosphate + H+  (cytosol)
   Genes: ACINWC692_RS13470 or ACINWC692_RS17845 or ACINWC692_RS10140

140. anteisoheptadecanoyl-Diacylglycerol kinase, EC 2.7.1.107
   1,2-Dianteisoheptadecanoyl-sn-glycerol + ATP → ADP + H+ + 1,2-dianteisoheptadecanoyl-sn-glycerol 3-phosphate (14-methyl-hexadecanoyl, anteiso-C17)  (cytosol)
   Genes: ACINWC692_RS10150

141. anteisopentadecanoyl-Diacylglycerol kinase, EC 2.7.1.107
   1,2-Dianteisopentadecanoyl-sn-glycerol + ATP → ADP + H+ + 1,2-dianteisopentadecanoyl-sn-glycerol 3-phosphate (12-methyl-tetradecanoyl, anteiso-C15)  (cytosol)
   Genes: ACINWC692_RS10150

142. isoheptadecanoyl-Diacylglycerol kinase, EC 2.7.1.107
   1,2-Diisoheptadecanoyl-sn-glycerol + ATP → ADP + H+ + 1,2-diisoheptadecanoyl-sn-glycerol 3-phosphate (15-methyl-hexadecanoyl, iso-C17)  (cytosol)
   Genes: ACINWC692_RS10150

143. isohexadecanoyl-Diacylglycerol kinase, EC 2.7.1.107
   1,2-Diisohexadecanoyl-sn-glycerol + ATP → ADP + H+ + 1,2-diisohexadecanoyl-sn-glycerol 3-phosphate (14-methyl-pentadecanoyl, iso-C16)  (cytosol)
   Genes: ACINWC692_RS10150

144. isopentadecanoyl-Diacylglycerol kinase, EC 2.7.1.107
   1,2-Diisopentadecanoyl-sn-glycerol + ATP → ADP + H+ + 1,2-diisopentadecanoyl-sn-glycerol 3-phosphate (13-methyl-tetradecanoyl, iso-C15)  (cytosol)
   Genes: ACINWC692_RS10150

145. isotetradecanoyl-Diacylglycerol kinase, EC 2.7.1.107
   1,2-Diisotetradecanoyl-sn-glycerol + ATP → ADP + H+ + 1,2-diisotetradecanoyl-sn-glycerol 3-phosphate (12-methyl-tridecanoyl, iso-C14)  (cytosol)
   Genes: ACINWC692_RS10150

146. Lysophospholipase L1 (2-acylglycerophosphoethanolamine, n-C12:0), EC 3.1.1.5
   1-Acyl-sn-glycero-3-phosphoethanolamine (n-C12:0) + H2O → laurate + sn-Glycero-3-phosphoethanolamine + H+  (cytosol)
   Genes: ACINWC692_RS16330 or ACINWC692_RS23935 or ACINWC692_RS23730 or ACINWC692_RS12365

147. Glycerophosphodiester phosphodiesterase (Glycerophosphoethanolamine), EC 3.1.4.46
   sn-Glycero-3-phosphoethanolamine + H2O → Ethanolamine + Glycerol 3-phosphate + H+  (cytosol)
   Genes: ACINWC692_RS13470 or ACINWC692_RS17845 or ACINWC692_RS10140

148. Lysophospholipase L1 (2-acylglycerophosphoethanolamine, n-C14:0), EC 3.1.1.5
   1-Acyl-sn-glycero-3-phosphoethanolamine (n-C14:0) + H2O → sn-Glycero-3-phosphoethanolamine + H+ + tetradecanoate (n-C14:0)  (cytosol)
   Genes: ACINWC692_RS23935 or ACINWC692_RS23730 or ACINWC692_RS16330 or ACINWC692_RS12365

149. Lysophospholipase L1 (2-acylglycerophosphoethanolamine, n-C14:1), EC 3.1.1.5
   1-Acyl-sn-glycero-3-phosphoethanolamine (n-C14:1) + H2O → sn-Glycero-3-phosphoethanolamine + H+ + tetradecenoate (n-C14:1)  (cytosol)
   Genes: ACINWC692_RS12365 or ACINWC692_RS23730 or ACINWC692_RS23935 or ACINWC692_RS16330

150. Lysophospholipase L1 (2-acylglycerophosphoethanolamine, n-C16:0), EC 3.1.1.5
   1-Acyl-sn-glycero-3-phosphoethanolamine (n-C16:0) + H2O → sn-Glycero-3-phosphoethanolamine + H+ + Hexadecanoate (n-C16:0)  (cytosol)
   Genes: ACINWC692_RS12365 or ACINWC692_RS16330 or ACINWC692_RS23935 or ACINWC692_RS23730

151. Lysophospholipase L1 (2-acylglycerophosphoethanolamine, n-C16:1), EC 3.1.1.5
   1-Acyl-sn-glycero-3-phosphoethanolamine (n-C16:1) + H2O → sn-Glycero-3-phosphoethanolamine + H+ + Hexadecenoate (n-C16:1)  (cytosol)
   Genes: ACINWC692_RS12365 or ACINWC692_RS23730 or ACINWC692_RS23935 or ACINWC692_RS16330

152. Lysophospholipase L1 (2-acylglycerophosphoethanolamine, n-C18:0), EC 3.1.1.5
   1-Acyl-sn-glycero-3-phosphoethanolamine (n-C18:0) + H2O → sn-Glycero-3-phosphoethanolamine + H+ + octadecanoate (n-C18:0)  (cytosol)
   Genes: ACINWC692_RS16330 or ACINWC692_RS23935 or ACINWC692_RS23730 or ACINWC692_RS12365

153. Lysophospholipase L1 (2-acylglycerophosphoethanolamine, n-C18:1), EC 3.1.1.5
   1-Acyl-sn-glycero-3-phosphoethanolamine (n-C18:1) + H2O → sn-Glycero-3-phosphoethanolamine + H+ + octadecenoate (n-C18:1)  (cytosol)
   Genes: ACINWC692_RS12365 or ACINWC692_RS16330 or ACINWC692_RS23935 or ACINWC692_RS23730

154. Lysophospholipase L1 (2-acylglycerophosphoglycerol, n-C12:0), EC 3.1.1.5
   1-Acyl-sn-glycero-3-phosphoglycerol (n-C12:0) + H2O → laurate + Glycerophosphoglycerol + H+  (cytosol)
   Genes: ACINWC692_RS12365 or ACINWC692_RS23935 or ACINWC692_RS23730 or ACINWC692_RS16330

155. Glycerophosphodiester phosphodiesterase (Glycerophosphoglycerol), EC 3.1.4.46
   Glycerophosphoglycerol + H2O → Glycerol 3-phosphate + Glycerol + H+  (cytosol)
   Genes: ACINWC692_RS10140 or ACINWC692_RS13470 or ACINWC692_RS17845

156. Lysophospholipase L1 (2-acylglycerophosphoglycerol, n-C14:0), EC 3.1.1.5
   1-Acyl-sn-glycero-3-phosphoglycerol (n-C14:0) + H2O → Glycerophosphoglycerol + H+ + tetradecanoate (n-C14:0)  (cytosol)
   Genes: ACINWC692_RS23730 or ACINWC692_RS23935 or ACINWC692_RS16330 or ACINWC692_RS12365

157. Lysophospholipase L1 (2-acylglycerophosphoglycerol, n-C14:1), EC 3.1.1.5
   1-Acyl-sn-glycero-3-phosphoglycerol (n-C14:1) + H2O → Glycerophosphoglycerol + H+ + tetradecenoate (n-C14:1)  (cytosol)
   Genes: ACINWC692_RS23935 or ACINWC692_RS23730 or ACINWC692_RS16330 or ACINWC692_RS12365

158. Lysophospholipase L1 (2-acylglycerophosphoglycerol, n-C16:0), EC 3.1.1.5
   1-Acyl-sn-glycero-3-phosphoglycerol (n-C16:0) + H2O → Glycerophosphoglycerol + H+ + Hexadecanoate (n-C16:0)  (cytosol)
   Genes: ACINWC692_RS12365 or ACINWC692_RS16330 or ACINWC692_RS23730 or ACINWC692_RS23935

159. Lysophospholipase L1 (2-acylglycerophosphoglycerol, n-C16:1), EC 3.1.1.5
   1-Acyl-sn-glycero-3-phosphoglycerol (n-C16:1) + H2O → Glycerophosphoglycerol + H+ + Hexadecenoate (n-C16:1)  (cytosol)
   Genes: ACINWC692_RS12365 or ACINWC692_RS16330 or ACINWC692_RS23935 or ACINWC692_RS23730

160. Lysophospholipase L1 (2-acylglycerophosphoglycerol, n-C18:0), EC 3.1.1.5
   1-Acyl-sn-glycero-3-phosphoglycerol (n-C18:0) + H2O → Glycerophosphoglycerol + H+ + octadecanoate (n-C18:0)  (cytosol)
   Genes: ACINWC692_RS12365 or ACINWC692_RS16330 or ACINWC692_RS23935 or ACINWC692_RS23730

161. Lysophospholipase L1 (2-acylglycerophosphoglycerol, n-C18:1), EC 3.1.1.5
   1-Acyl-sn-glycero-3-phosphoglycerol (n-C18:1) + H2O → Glycerophosphoglycerol + H+ + octadecenoate (n-C18:1)  (cytosol)
   Genes: ACINWC692_RS12365 or ACINWC692_RS23730 or ACINWC692_RS23935 or ACINWC692_RS16330

162. Lysophospholipase L2 (2-acylglycerophosphotidate, n-C12:0), EC 3.1.1.5
   2-dodecanoyl-sn-glycerol 3-phosphate + H2O → laurate + Glycerol 3-phosphate + 2 H+  (cytosol)
   Genes: ACINWC692_RS16330 or ACINWC692_RS23935 or ACINWC692_RS23730 or ACINWC692_RS12365

163. Lysophospholipase L2 (2-acylglycerophosphotidate, n-C14:0), EC 3.1.1.5
   2-tetradecanoyl-sn-glycerol 3-phosphate + H2O → Glycerol 3-phosphate + 2 H+ + tetradecanoate (n-C14:0)  (cytosol)
   Genes: ACINWC692_RS12365 or ACINWC692_RS23730 or ACINWC692_RS23935 or ACINWC692_RS16330

164. Lysophospholipase L2 (2-acylglycerophosphotidate, n-C14:1), EC 3.1.1.5
   2-tetradec-7-enoyl-sn-glycerol 3-phosphate + H2O → Glycerol 3-phosphate + 2 H+ + tetradecenoate (n-C14:1)  (cytosol)
   Genes: ACINWC692_RS16330 or ACINWC692_RS23935 or ACINWC692_RS23730 or ACINWC692_RS12365

165. Lysophospholipase L2 (2-acylglycerophosphotidate, n-C16:0), EC 3.1.1.5
   2-hexadecanoyl-sn-glycerol 3-phosphate + H2O → Glycerol 3-phosphate + 2 H+ + Hexadecanoate (n-C16:0)  (cytosol)
   Genes: ACINWC692_RS16330 or ACINWC692_RS23935 or ACINWC692_RS23730 or ACINWC692_RS12365

166. Lysophospholipase L2 (2-acylglycerophosphotidate, n-C16:1), EC 3.1.1.5
   2-hexadec-9-enoyl-sn-glycerol 3-phosphate + H2O → Glycerol 3-phosphate + 2 H+ + Hexadecenoate (n-C16:1)  (cytosol)
   Genes: ACINWC692_RS23935 or ACINWC692_RS23730 or ACINWC692_RS16330 or ACINWC692_RS12365

167. Lysophospholipase L2 (2-acylglycerophosphotidate, n-C18:0), EC 3.1.1.5
   2-octadecanoyl-sn-glycerol 3-phosphate + H2O → Glycerol 3-phosphate + 2 H+ + octadecanoate (n-C18:0)  (cytosol)
   Genes: ACINWC692_RS16330 or ACINWC692_RS23730 or ACINWC692_RS23935 or ACINWC692_RS12365

168. Lysophospholipase L2 (2-acylglycerophosphotidate, n-C18:1), EC 3.1.1.5
   2-octadec-11-enoyl-sn-glycerol 3-phosphate + H2O → Glycerol 3-phosphate + 2 H+ + octadecenoate (n-C18:1)  (cytosol)
   Genes: ACINWC692_RS16330 or ACINWC692_RS23730 or ACINWC692_RS23935 or ACINWC692_RS12365

169. Lysophospholipase L2 (2-acylglycerophosphoethanolamine, n-C12:0), EC 3.1.1.5
   2-Acyl-sn-glycero-3-phosphoethanolamine (n-C12:0) + H2O → laurate + sn-Glycero-3-phosphoethanolamine + H+  (cytosol)
   Genes: ACINWC692_RS12365 or ACINWC692_RS16330 or ACINWC692_RS23730 or ACINWC692_RS23935

170. Lysophospholipase L2 (2-acylglycerophosphoethanolamine, n-C14:0), EC 3.1.1.5
   2-Acyl-sn-glycero-3-phosphoethanolamine (n-C14:0) + H2O → sn-Glycero-3-phosphoethanolamine + H+ + tetradecanoate (n-C14:0)  (cytosol)
   Genes: ACINWC692_RS12365 or ACINWC692_RS23935 or ACINWC692_RS23730 or ACINWC692_RS16330

171. Lysophospholipase L2 (2-acylglycerophosphoethanolamine, n-C14:1), EC 3.1.1.5
   2-Acyl-sn-glycero-3-phosphoethanolamine (n-C14:1) + H2O → sn-Glycero-3-phosphoethanolamine + H+ + tetradecenoate (n-C14:1)  (cytosol)
   Genes: ACINWC692_RS23935 or ACINWC692_RS23730 or ACINWC692_RS16330 or ACINWC692_RS12365

172. Lysophospholipase L2 (2-acylglycerophosphoethanolamine, n-C16:0), EC 3.1.1.5
   2-Acyl-sn-glycero-3-phosphoethanolamine (n-C16:0) + H2O → sn-Glycero-3-phosphoethanolamine + H+ + Hexadecanoate (n-C16:0)  (cytosol)
   Genes: ACINWC692_RS12365 or ACINWC692_RS23730 or ACINWC692_RS23935 or ACINWC692_RS16330

173. Lysophospholipase L2 (2-acylglycerophosphoethanolamine, n-C16:1), EC 3.1.1.5
   2-Acyl-sn-glycero-3-phosphoethanolamine (n-C16:1) + H2O → sn-Glycero-3-phosphoethanolamine + H+ + Hexadecenoate (n-C16:1)  (cytosol)
   Genes: ACINWC692_RS16330 or ACINWC692_RS23730 or ACINWC692_RS23935 or ACINWC692_RS12365

174. Lysophospholipase L2 (2-acylglycerophosphoethanolamine, n-C18:0), EC 3.1.1.5
   2-Acyl-sn-glycero-3-phosphoethanolamine (n-C18:0) + H2O → sn-Glycero-3-phosphoethanolamine + H+ + octadecanoate (n-C18:0)  (cytosol)
   Genes: ACINWC692_RS12365 or ACINWC692_RS23935 or ACINWC692_RS23730 or ACINWC692_RS16330

175. Lysophospholipase L2 (2-acylglycerophosphoethanolamine, n-C18:1), EC 3.1.1.5
   2-Acyl-sn-glycero-3-phosphoethanolamine (n-C18:1) + H2O → sn-Glycero-3-phosphoethanolamine + H+ + octadecenoate (n-C18:1)  (cytosol)
   Genes: ACINWC692_RS16330 or ACINWC692_RS23730 or ACINWC692_RS23935 or ACINWC692_RS12365

176. Lysophospholipase L2 (2-acylglycerophosphoglycerol, n-C12:0), EC 3.1.1.5
   2-Acyl-sn-glycero-3-phosphoglycerol (n-C12:0) + H2O → laurate + Glycerophosphoglycerol + H+  (cytosol)
   Genes: ACINWC692_RS16330 or ACINWC692_RS23730 or ACINWC692_RS23935 or ACINWC692_RS12365

177. Lysophospholipase L2 (2-acylglycerophosphoglycerol, n-C14:0), EC 3.1.1.5
   2-Acyl-sn-glycero-3-phosphoglycerol (n-C14:0) + H2O → Glycerophosphoglycerol + H+ + tetradecanoate (n-C14:0)  (cytosol)
   Genes: ACINWC692_RS12365 or ACINWC692_RS23935 or ACINWC692_RS23730 or ACINWC692_RS16330

178. Lysophospholipase L2 (2-acylglycerophosphoglycerol, n-C14:1), EC 3.1.1.5
   2-Acyl-sn-glycero-3-phosphoglycerol (n-C14:1) + H2O → Glycerophosphoglycerol + H+ + tetradecenoate (n-C14:1)  (cytosol)
   Genes: ACINWC692_RS12365 or ACINWC692_RS16330 or ACINWC692_RS23935 or ACINWC692_RS23730

179. Lysophospholipase L2 (2-acylglycerophosphoglycerol, n-C16:0), EC 3.1.1.5
   2-Acyl-sn-glycero-3-phosphoglycerol (n-C16:0) + H2O → Glycerophosphoglycerol + H+ + Hexadecanoate (n-C16:0)  (cytosol)
   Genes: ACINWC692_RS12365 or ACINWC692_RS23935 or ACINWC692_RS23730 or ACINWC692_RS16330

180. Lysophospholipase L2 (2-acylglycerophosphoglycerol, n-C16:1), EC 3.1.1.5
   2-Acyl-sn-glycero-3-phosphoglycerol (n-C16:1) + H2O → Glycerophosphoglycerol + H+ + Hexadecenoate (n-C16:1)  (cytosol)
   Genes: ACINWC692_RS23730 or ACINWC692_RS23935 or ACINWC692_RS16330 or ACINWC692_RS12365

181. Lysophospholipase L2 (2-acylglycerophosphoglycerol, n-C18:0), EC 3.1.1.5
   2-Acyl-sn-glycero-3-phosphoglycerol (n-C18:0) + H2O → Glycerophosphoglycerol + H+ + octadecanoate (n-C18:0)  (cytosol)
   Genes: ACINWC692_RS12365 or ACINWC692_RS16330 or ACINWC692_RS23935 or ACINWC692_RS23730

182. Lysophospholipase L2 (2-acylglycerophosphoglycerol, n-C18:1), EC 3.1.1.5
   2-Acyl-sn-glycero-3-phosphoglycerol (n-C18:1) + H2O → Glycerophosphoglycerol + H+ + octadecenoate (n-C18:1)  (cytosol)
   Genes: ACINWC692_RS12365 or ACINWC692_RS16330 or ACINWC692_RS23730 or ACINWC692_RS23935

Subsystem: Glycerophospholipid metabolism